Reactions with no subsystem in Succinivibrio dextrinosolvens (part 1 of 3)
Subsystem of Succinivibrio_dextrinosolvens (ChildrenGutMicrobialGEMs), a genome-scale metabolic model of Succinivibrio dextrinosolvens. It holds 463 reactions.

1. Lysophospholipase L2 (2-acylglycerophosphoglycerol, n-C18:1), EC 3.1.1.5
   H2O + 2-Acyl-sn-glycero-3-phosphoglycerol octadec-11-enoyl <=> H+ + octadecenoate + Glycerophosphoglycerol  (cytosol)

2. Lysophospholipase L1 (2-acylglycerophosphoglycerol, n-C16:1) (periplasm), EC 3.1.1.5
   H2O + 1-Acyl-sn-glycero-3-phosphoglycerol hexadec-9-enoyl <=> H+ + Glycerophosphoglycerol + hexadecenoate  (cytosol)

3. Lysophospholipase L1 (2-acylglycerophosphoglycerol, n-C18:1) (periplasm), EC 3.1.1.5
   H2O + 1-Acyl-sn-glycero-3-phosphoglycerol octadec-11-enoyl <=> H+ + octadecenoate + Glycerophosphoglycerol  (cytosol)

4. Lysophospholipase L1 (2-acylglycerophosphoglycerol, n-C14:1) (periplasm), EC 3.1.1.5
   H2O + 1-Acyl-sn-glycero-3-phosphoglycerol tetradec-7-enoyl <=> H+ + Glycerophosphoglycerol + tetradecenoate  (cytosol)

5. Lysophospholipase L1 (2-acylglycerophosphoglycerol, n-C18:0) (periplasm), EC 3.1.1.5
   H2O + 1-Acyl-sn-glycero-3-phosphoglycerol octadecanoyl <=> H+ + Glycerophosphoglycerol + ocdca  (cytosol)

6. Lysophospholipase L2 (2-acylglycerophosphotidate, n-C18:0), EC 3.1.1.5
   H2O + 2-octadecanoyl-sn-glycerol 3-phosphate <=> H+ + Glycerol-3-phosphate + ocdca  (cytosol)

7. Lysophospholipase L1 (2-acylglycerophosphotidate, n-C16:1) (periplasm), EC 3.1.1.5
   H2O + 1-hexadec-9-enoyl-sn-glycerol 3-phosphate <=> H+ + hexadecenoate + Glycerol-3-phosphate  (cytosol)

8. Lysophospholipase L2 (2-acylglycerophosphotidate, n-C18:1), EC 3.1.1.5
   H2O + 2-octadec-11-enoyl-sn-glycerol 3-phosphate <=> H+ + octadecenoate + Glycerol-3-phosphate  (cytosol)

9. isoheptadecanoyl-CDPdiacylglycerol:sn-glycerol-3-phosphate 3-phosphatidyltransferase, EC 2.7.8.5
   Glycerol-3-phosphate + CDP-1,2-diisoheptadecanoylglycerol <=> CMP + Diisoheptadecanoylphosphatidylglycerophosphate  (cytosol)

10. isoheptadecanoyl-Phosphatidylglycerophosphate phosphohydrolase, EC 3.1.3.27
   H2O + Diisoheptadecanoylphosphatidylglycerophosphate => H+ + Phosphate + Diisoheptadecanoylphosphatidylglycerol  (cytosol)

11. isoheptadecanoyl-cardiolipin synthase
   2 Diisoheptadecanoylphosphatidylglycerol => Glycerol + Isoheptadecanoylcardiolipin (B. subtilis)  (cytosol)
   Genes: unknown gene

12. GramNegativeBiomass auto biomass
   40.1102 ATP + 0.0124801 dCTP + 0.00309647 CoA + 0.246697 L-Arginine + 35.5403 H2O + 0.0195649 TTP + 0.127801 L-Methionine + 0.427934 L-Alanine + 0.211073 L-Threonine + 0.00309647 ACP + 0.00309647 NADP + 0.00309647 Pyridoxal phosphate + 0.00309647 Mg + 0.00309647 Menaquinone 8 + 0.135407 GTP + 0.00309647 NAD + 0.00309647 Riboflavin + 0.219088 L-Glutamate + 0.0124801 dGTP + 0.200831 L-Aspartate + 0.50987 Glycine + 0.010648 Dianteisoheptadecanoylphosphatidylglycerol + 0.179456 L-Serine + 0.0841036 CTP + 0.0250106 Bactoprenyl diphosphate + 0.0250106 Peptidoglycan polymer (n subunits) + 0.0761465 L-Cysteine + 0.00309647 Sulfate + 0.219088 L-Glutamine + 0.0195649 dATP + 0.00309647 Spermidine + 0.00309647 2-Demethylmenaquinone 8 + 0.375389 L-Leucine + 0.120677 L-Tyrosine + 0.00309647 Tetrahydrofolate + 0.00309647 K+ + Protein biosynthesis + 0.00309647 10-Formyltetrahydrofolate + 0.0908319 UTP + DNA replication + 0.00309647 GSH + 0.200831 L-Asparagine + 0.00309647 FAD + 0.00309647 Ubiquinone-8 + 0.0472019 L-Tryptophan + 0.184355 L-Proline + 0.00309647 Co2+ + 0.00309647 TPP + RNA transcription + 0.241799 L-Isoleucine + 0.154519 L-Phenylalanine + 0.010648 Dianteisoheptadecanoylphosphatidylethanolamine + 0.00309647 S-Adenosyl-L-methionine + 0.0792636 L-Histidine + 0.00309647 Fe2+ + 0.00309647 Cl- + 0.010648 Diisoheptadecanoylphosphatidylethanolamine + 0.010648 phosphatidylethanolamine dioctadecanoyl + 0.00309647 Zn2+ + 0.285438 L-Lysine + 0.352233 L-Valine + 0.010648 Diisoheptadecanoylphosphatidylglycerol + 0.00309647 Cu2+ + 0.010648 Phosphatidylglycerol dioctadecanoyl + 0.00309647 Putrescine + 0.00309647 fe3 + 0.0250106 core oligosaccharide lipid A + 0.00309647 Siroheme + 0.00309647 5-Methyltetrahydrofolate + 0.010648 Stearoylcardiolipin (B. subtilis) + 0.00309647 Mn2+ + 0.010648 Isoheptadecanoylcardiolipin (B. subtilis) + 0.00309647 Ca2+ + 0.010648 Anteisoheptadecanoylcardiolipin (B. subtilis) + 0.00309647 Calomide + 0.00309647 Heme => 0.484608 PPi + 40 H+ + 40 ADP + 39.9969 Phosphate + 0.0250106 Peptidoglycan polymer (n-1 subunits) + 0.00309647 Dimethylbenzimidazole + 0.00309647 Cobinamide + 0.00309647 apo-ACP + Biomass  (cytosol)

13. Peptidoglycan subunit synthesis
   Peptidoglycan polymer (n-1 subunits) + Undecaprenyl-diphospho-N-acetylmuramoyl--N-acetylglucosamine-L-ala-D-glu-meso-2-6-diaminopimeloyl-D-ala-D-ala <=> Bactoprenyl diphosphate + Peptidoglycan polymer (n subunits)  (cytosol)

14. anteisoheptadecanoyl-glycerol-3-phosphate O-acyltransferase, EC 2.3.1.15
   fa12coa + Glycerol-3-phosphate => 1-anteisoheptadecanoyl-sn-glycerol 3-phosphate + CoA  (cytosol)

15. anteisoheptadecanoyl-1-acylglycerol-3-phosphate O-acyltransferase, EC 2.3.1.51
   1-anteisoheptadecanoyl-sn-glycerol 3-phosphate + fa12coa => 1,2-dianteisoheptadecanoyl-sn-glycerol 3-phosphate + CoA  (cytosol)

16. anteisoheptadecanoyl-phosphatidate cytidylyltransferase, EC 2.7.7.41
   1,2-dianteisoheptadecanoyl-sn-glycerol 3-phosphate + CTP <=> PPi + CDP-1,2-dianteisoheptadecanoylglycerol  (cytosol)

17. anteisoheptadecanoyl-CDPdiacylglycerol-serine O-phosphatidyltransferase, EC 2.7.8.8
   L-Serine + CDP-1,2-dianteisoheptadecanoylglycerol => H+ + CMP + Dianteisoheptadecanoylphosphatidylserine  (cytosol)

18. anteisoheptadecanoyl-phosphatidylserine decarboxylase, EC 4.1.1.65
   2 H+ + Dianteisoheptadecanoylphosphatidylserine <=> CO2 + Dianteisoheptadecanoylphosphatidylethanolamine  (cytosol)

19. anteisoheptadecanoyl-CDPdiacylglycerol:sn-glycerol-3-phosphate 3-phosphatidyltransferase, EC 2.7.8.5
   Glycerol-3-phosphate + CDP-1,2-dianteisoheptadecanoylglycerol <=> CMP + Dianteisoheptadecanoylphosphatidylglycerophosphate  (cytosol)

20. anteisoheptadecanoyl-Phosphatidylglycerophosphate phosphohydrolase, EC 3.1.3.27
   H2O + Dianteisoheptadecanoylphosphatidylglycerophosphate => H+ + Phosphate + Dianteisoheptadecanoylphosphatidylglycerol  (cytosol)

21. anteisoheptadecanoyl-cardiolipin synthase
   2 Dianteisoheptadecanoylphosphatidylglycerol => Glycerol + Anteisoheptadecanoylcardiolipin (B. subtilis)  (cytosol)
   Genes: unknown gene

22. anteisoheptadecanoyl-Diacylglycerol kinase, EC 2.7.1.107
   ATP + 1,2-Dianteisoheptadecanoyl-sn-glycerol <=> ADP + 1,2-dianteisoheptadecanoyl-sn-glycerol 3-phosphate  (cytosol)

23. myristoyl-glycerol-3-phosphate O-acyltransferase, EC 2.3.1.15
   Glycerol-3-phosphate + Myristoyl-CoA => CoA + 1-tetradecanoyl-sn-glycerol 3-phosphate  (cytosol)

24. myristoyl-1-acylglycerol-3-phosphate O-acyltransferase, EC 2.3.1.51
   1-tetradecanoyl-sn-glycerol 3-phosphate + Myristoyl-CoA => CoA + 1,2-ditetradecanoyl-sn-glycerol 3-phosphate  (cytosol)

25. diacylglycerol kinase (n-C14:0), EC 2.7.1.107
   ATP + 1,2-Diacyl-sn-glycerol ditetradecanoyl <=> ADP + 1,2-ditetradecanoyl-sn-glycerol 3-phosphate  (cytosol)

26. CDP-diacylglycerol synthetase (n-C14:0), EC 2.7.7.41
   CTP + 1,2-ditetradecanoyl-sn-glycerol 3-phosphate <=> PPi + CDP-1,2-ditetradecanoylglycerol  (cytosol)

27. Phosphatidylserine syntase (n-C14:0), EC 2.7.8.8
   L-Serine + CDP-1,2-ditetradecanoylglycerol => H+ + CMP + phosphatidylserine ditetradecanoyl  (cytosol)

28. Phosphatidylserine decarboxylase (n-C14:0), EC 4.1.1.65
   2 H+ + phosphatidylserine ditetradecanoyl <=> CO2 + phosphatidylethanolamine ditetradecanoyl  (cytosol)

29. Phosphatidylglycerol synthase (n-C14:0), EC 2.7.8.5
   Glycerol-3-phosphate + CDP-1,2-ditetradecanoylglycerol <=> CMP + Phosphatidylglycerophosphate ditetradecanoyl  (cytosol)

30. phosphatidylglycerol phosphate phosphatase (n-C14:0), EC 3.1.3.27
   H2O + Phosphatidylglycerophosphate ditetradecanoyl => H+ + Phosphate + Phosphatidylglycerol ditetradecanoyl  (cytosol)

31. Lysophospholipase L1 (2-acylglycerophosphotidate, n-C14:0) (periplasm), EC 3.1.1.5
   H2O + 1-tetradecanoyl-sn-glycerol 3-phosphate <=> H+ + Glycerol-3-phosphate + Myristic acid  (cytosol)

32. glycerol-3-phosphate acyltransferase (C16:0), EC 2.3.1.15
   Glycerol-3-phosphate + Palmitoyl-ACP => ACP + 1-hexadecanoyl-sn-glycerol 3-phosphate  (cytosol)

33. 2-methylpropionyl-CoA:[acyl-carrier-protein] transferase, EC 2.3.1.0
   ACP + Isobutyryl-CoA <=> CoA + isobutyryl-ACP  (cytosol)

34. 2-methylpropionyl-ACP:malonyl-[acyl-carrier-protein] C-acyltransferase (decarboxylating), EC 2.3.1.0
   H+ + isobutyryl-ACP + Malonyl-acyl-carrierprotein- => CO2 + ACP + 4-methyl-3-oxo-pentanoyl-ACP  (cytosol)

35. hexadecanoyl-ACP:[acyl-carrier-protein] transferase, EC 2.3.1.2
   CoA + hexadecanoyl-acp <=> ACP + Palmitoyl-CoA  (cytosol)

36. palmitoyl-1-acylglycerol-3-phosphate O-acyltransferase, EC 2.3.1.51
   Palmitoyl-CoA + 1-hexadecanoyl-sn-glycerol 3-phosphate => CoA + 1,2-dihexadecanoyl-sn-glycerol 3-phosphate  (cytosol)

37. diacylglycerol kinase (n-C16:0), EC 2.7.1.107
   ATP + 1,2-Diacyl-sn-glycerol dihexadecanoyl <=> ADP + 1,2-dihexadecanoyl-sn-glycerol 3-phosphate  (cytosol)

38. CDP-diacylglycerol synthetase (n-C16:0), EC 2.7.7.41
   1,2-dihexadecanoyl-sn-glycerol 3-phosphate + CTP <=> PPi + CDP-1,2-dihexadecanoylglycerol  (cytosol)

39. Phosphatidylserine syntase (n-C16:0), EC 2.7.8.8
   L-Serine + CDP-1,2-dihexadecanoylglycerol => H+ + CMP + phosphatidylserine dihexadecanoyl  (cytosol)

40. Phosphatidylserine decarboxylase (n-C16:0), EC 4.1.1.65
   2 H+ + phosphatidylserine dihexadecanoyl <=> CO2 + phosphatidylethanolamine dihexadecanoyl  (cytosol)

41. Phosphatidylglycerol synthase (n-C16:0), EC 2.7.8.5
   Glycerol-3-phosphate + CDP-1,2-dihexadecanoylglycerol <=> CMP + Phosphatidylglycerophosphate dihexadecanoyl  (cytosol)

42. phosphatidylglycerol phosphate phosphatase (n-C16:0), EC 3.1.3.27
   H2O + Phosphatidylglycerophosphate dihexadecanoyl => H+ + Phosphate + Phosphatidylglycerol dihexadecanoyl  (cytosol)

43. palmitoyl-glycerol-3-phosphate O-acyltransferase, EC 2.3.1.15
   Glycerol-3-phosphate + Palmitoyl-CoA => CoA + 1-hexadecanoyl-sn-glycerol 3-phosphate  (cytosol)

44. Lysophospholipase L1 (2-acylglycerophosphotidate, n-C16:0) (periplasm), EC 3.1.1.5
   H2O + 1-hexadecanoyl-sn-glycerol 3-phosphate <=> H+ + Glycerol-3-phosphate + Palmitate  (cytosol)

45. anteisopentadecanoyl-glycerol-3-phosphate O-acyltransferase, EC 2.3.1.15
   Glycerol-3-phosphate + fa4coa => CoA + 1-anteisopentadecanoyl-sn-glycerol 3-phosphate  (cytosol)

46. anteisopentadecanoyl-1-acylglycerol-3-phosphate O-acyltransferase, EC 2.3.1.51
   fa4coa + 1-anteisopentadecanoyl-sn-glycerol 3-phosphate => CoA + 1,2-dianteisopentadecanoyl-sn-glycerol 3-phosphate  (cytosol)

47. anteisopentadecanoyl-Diacylglycerol kinase, EC 2.7.1.107
   ATP + 1,2-Dianteisopentadecanoyl-sn-glycerol <=> ADP + 1,2-dianteisopentadecanoyl-sn-glycerol 3-phosphate  (cytosol)

48. anteisopentadecanoyl-phosphatidate cytidylyltransferase, EC 2.7.7.41
   CTP + 1,2-dianteisopentadecanoyl-sn-glycerol 3-phosphate <=> PPi + CDP-1,2-dianteisopentadecanoylglycerol  (cytosol)

49. anteisopentadecanoyl-CDPdiacylglycerol-serine O-phosphatidyltransferase, EC 2.7.8.8
   L-Serine + CDP-1,2-dianteisopentadecanoylglycerol => H+ + CMP + Dianteisopentadecanoylphosphatidylserine  (cytosol)

50. anteisopentadecanoyl-phosphatidylserine decarboxylase, EC 4.1.1.65
   2 H+ + Dianteisopentadecanoylphosphatidylserine <=> CO2 + Dianteisopentadecanoylphosphatidylethanolamine  (cytosol)

51. anteisopentadecanoyl-CDPdiacylglycerol:sn-glycerol-3-phosphate 3-phosphatidyltransferase, EC 2.7.8.5
   Glycerol-3-phosphate + CDP-1,2-dianteisopentadecanoylglycerol <=> CMP + Dianteisopentadecanoylphosphatidylglycerophosphate  (cytosol)

52. anteisopentadecanoyl-Phosphatidylglycerophosphate phosphohydrolase, EC 3.1.3.27
   H2O + Dianteisopentadecanoylphosphatidylglycerophosphate => H+ + Phosphate + Dianteisopentadecanoylphosphatidylglycerol  (cytosol)

53. glycerol-3-phosphate acyltransferase (C18:0), EC 2.3.1.15
   Glycerol-3-phosphate + Octadecanoyl-ACP => ACP + 1-octadecanoyl-sn-glycerol 3-phosphate  (cytosol)

54. 13-methyl-tetra-decanoyl-ACP:[acyl-carrier-protein] transferase, EC 2.3.1.0
   CoA + 13-methyl-tetra-decanoyl-ACP <=> ACP + fa3coa  (cytosol)

55. isopentadecanoyl-1-acylglycerol-3-phosphate O-acyltransferase, EC 2.3.1.51
   fa3coa + 1-isopentadecanoyl-sn-glycerol 3-phosphate => CoA + 1,2-diisopentadecanoyl-sn-glycerol 3-phosphate  (cytosol)

56. isopentadecanoyl-Diacylglycerol kinase, EC 2.7.1.107
   ATP + 1,2-Diisopentadecanoyl-sn-glycerol <=> ADP + 1,2-diisopentadecanoyl-sn-glycerol 3-phosphate  (cytosol)

57. isopentadecanoyl-phosphatidate cytidylyltransferase, EC 2.7.7.41
   CTP + 1,2-diisopentadecanoyl-sn-glycerol 3-phosphate <=> PPi + CDP-1,2-diisopentadecanoylglycerol  (cytosol)

58. isopentadecanoyl-CDPdiacylglycerol-serine O-phosphatidyltransferase, EC 2.7.8.8
   L-Serine + CDP-1,2-diisopentadecanoylglycerol => H+ + CMP + Diisopentadecanoylphosphatidylserine  (cytosol)

59. isopentadecanoyl-phosphatidylserine decarboxylase, EC 4.1.1.65
   2 H+ + Diisopentadecanoylphosphatidylserine <=> CO2 + Diisopentadecanoylphosphatidylethanolamine  (cytosol)

60. isopentadecanoyl-CDPdiacylglycerol:sn-glycerol-3-phosphate 3-phosphatidyltransferase, EC 2.7.8.5
   Glycerol-3-phosphate + CDP-1,2-diisopentadecanoylglycerol <=> CMP + Diisopentadecanoylphosphatidylglycerophosphate  (cytosol)

61. isopentadecanoyl-Phosphatidylglycerophosphate phosphohydrolase, EC 3.1.3.27
   H2O + Diisopentadecanoylphosphatidylglycerophosphate => H+ + Phosphate + Diisopentadecanoylphosphatidylglycerol  (cytosol)

62. isopentadecanoyl-glycerol-3-phosphate O-acyltransferase, EC 2.3.1.15
   Glycerol-3-phosphate + fa3coa => CoA + 1-isopentadecanoyl-sn-glycerol 3-phosphate  (cytosol)

63. 14-methyl-hexa-decanoyl-ACP:[acyl-carrier-protein] transferase, EC 2.3.1.0
   CoA + 14-methyl-hexa-decanoyl-ACP <=> fa12coa + ACP  (cytosol)

64. stearyl-ACP:[acyl-carrier-protein] transferase, EC 2.3.1.3
   CoA + Octodecanoyl-ACP <=> ACP + strcoa  (cytosol)

65. stearoyl-glycerol-3-phosphate O-acyltransferase, EC 2.3.1.15
   Glycerol-3-phosphate + strcoa => CoA + 1-octadecanoyl-sn-glycerol 3-phosphate  (cytosol)

66. Lysophospholipase L1 (2-acylglycerophosphotidate, n-C18:0) (periplasm), EC 3.1.1.5
   H2O + 1-octadecanoyl-sn-glycerol 3-phosphate <=> H+ + Glycerol-3-phosphate + ocdca  (cytosol)

67. Phosphatidylglycerol synthase (n-C18:1), EC 2.7.8.5
   Glycerol-3-phosphate + CDP-1,2-dioctadec-11-enoylglycerol <=> CMP + Phosphatidylglycerophosphate dioctadec-11-enoyl  (cytosol)

68. phosphatidylglycerol phosphate phosphatase (n-C18:1), EC 3.1.3.27
   H2O + Phosphatidylglycerophosphate dioctadec-11-enoyl => H+ + Phosphate + Phosphatidylglycerol dioctadec-11-enoyl  (cytosol)

69. Lysophospholipase L2 (2-acylglycerophosphotidate, n-C12:0), EC 3.1.1.5
   H2O + 2-dodecanoyl-sn-glycerol 3-phosphate <=> H+ + Glycerol-3-phosphate + ddca  (cytosol)

70. Lysophospholipase L2 (2-acylglycerophosphotidate, n-C16:1), EC 3.1.1.5
   H2O + 2-hexadec-9-enoyl-sn-glycerol 3-phosphate <=> H+ + hexadecenoate + Glycerol-3-phosphate  (cytosol)

71. isoheptadecanoyl-glycerol-3-phosphate O-acyltransferase, EC 2.3.1.15
   Glycerol-3-phosphate + fa11coa => CoA + 1-isoheptadecanoyl-sn-glycerol 3-phosphate  (cytosol)

72. isoheptadecanoyl-1-acylglycerol-3-phosphate O-acyltransferase, EC 2.3.1.51
   fa11coa + 1-isoheptadecanoyl-sn-glycerol 3-phosphate => CoA + 1,2-diisoheptadecanoyl-sn-glycerol 3-phosphate  (cytosol)

73. isoheptadecanoyl-Diacylglycerol kinase, EC 2.7.1.107
   ATP + 1,2-Diisoheptadecanoyl-sn-glycerol <=> ADP + 1,2-diisoheptadecanoyl-sn-glycerol 3-phosphate  (cytosol)

74. isoheptadecanoyl-phosphatidate cytidylyltransferase, EC 2.7.7.41
   CTP + 1,2-diisoheptadecanoyl-sn-glycerol 3-phosphate <=> PPi + CDP-1,2-diisoheptadecanoylglycerol  (cytosol)

75. isoheptadecanoyl-CDPdiacylglycerol-serine O-phosphatidyltransferase, EC 2.7.8.8
   L-Serine + CDP-1,2-diisoheptadecanoylglycerol => H+ + CMP + Diisoheptadecanoylphosphatidylserine  (cytosol)

76. isoheptadecanoyl-phosphatidylserine decarboxylase, EC 4.1.1.65
   2 H+ + Diisoheptadecanoylphosphatidylserine <=> CO2 + Diisoheptadecanoylphosphatidylethanolamine  (cytosol)

77. Lysophospholipase L1 (2-acylglycerophosphotidate, n-C18:1) (periplasm), EC 3.1.1.5
   H2O + 1-octadec-11-enoyl-sn-glycerol 3-phosphate <=> H+ + octadecenoate + Glycerol-3-phosphate  (cytosol)

78. Phosphatidylglycerol synthase (n-C14:1), EC 2.7.8.5
   Glycerol-3-phosphate + CDP-1,2-ditetradec-7-enoylglycerol <=> CMP + Phosphatidylglycerophosphate ditetradec-7-enoyl  (cytosol)

79. phosphatidylglycerol phosphate phosphatase (n-C14:1), EC 3.1.3.27
   H2O + Phosphatidylglycerophosphate ditetradec-7-enoyl => H+ + Phosphate + Phosphatidylglycerol ditetradec-7-enoyl  (cytosol)

80. glycerol-3-phosphate acyltransferase (C18:1), EC 2.3.1.15
   Glycerol-3-phosphate + Octadecenoyl-ACP => ACP + 1-octadec-11-enoyl-sn-glycerol 3-phosphate  (cytosol)

81. 3-methylbutanoyl-CoA:[acyl-carrier-protein] transferase, EC 2.3.1.0
   ACP + Isovaleryl-CoA <=> CoA + isovaleryl-ACP  (cytosol)

82. 3-methylbutanoyl-ACP:malonyl-[acyl-carrier-protein] C-acyltransferase (decarboxylating), EC 2.3.1.0
   H+ + Malonyl-acyl-carrierprotein- + isovaleryl-ACP => CO2 + ACP + 5-methyl-3-oxo-hexanoyl-ACP  (cytosol)

83. 14-methyl-pentadecanoyl-ACP:[acyl-carrier-protein] transferase, EC 2.3.1.0
   CoA + 14-methyl-pentadecanoyl-ACP <=> ACP + fa6coa  (cytosol)

84. isohexadecanoyl-1-acylglycerol-3-phosphate O-acyltransferase, EC 2.3.1.51
   1-isohexadecanoyl-sn-glycerol 3-phosphate + fa6coa => CoA + 1,2-diisohexadecanoyl-sn-glycerol 3-phosphate  (cytosol)

85. isohexadecanoyl-phosphatidate cytidylyltransferase, EC 2.7.7.41
   1,2-diisohexadecanoyl-sn-glycerol 3-phosphate + CTP <=> PPi + CDP-1,2-diisohexadecanoylglycerol  (cytosol)

86. isohexadecanoyl-CDPdiacylglycerol:sn-glycerol-3-phosphate 3-phosphatidyltransferase, EC 2.7.8.5
   Glycerol-3-phosphate + CDP-1,2-diisohexadecanoylglycerol <=> CMP + Diisohexadecanoylphosphatidylglycerophosphate  (cytosol)

87. isohexadecanoyl-Phosphatidylglycerophosphate phosphohydrolase, EC 3.1.3.27
   H2O + Diisohexadecanoylphosphatidylglycerophosphate => H+ + Phosphate + Diisohexadecanoylphosphatidylglycerol  (cytosol)

88. isohexadecanoyl-CDPdiacylglycerol-serine O-phosphatidyltransferase, EC 2.7.8.8
   L-Serine + CDP-1,2-diisohexadecanoylglycerol => H+ + CMP + Diisohexadecanoylphosphatidylserine  (cytosol)

89. isohexadecanoyl-phosphatidylserine decarboxylase, EC 4.1.1.65
   2 H+ + Diisohexadecanoylphosphatidylserine <=> CO2 + Diisohexadecanoylphosphatidylethanolamine  (cytosol)

90. isohexadecanoyl-Diacylglycerol kinase, EC 2.7.1.107
   ATP + 1,2-Diisohexadecanoyl-sn-glycerol <=> ADP + 1,2-diisohexadecanoyl-sn-glycerol 3-phosphate  (cytosol)

91. isohexadecanoyl-glycerol-3-phosphate O-acyltransferase, EC 2.3.1.15
   Glycerol-3-phosphate + fa6coa => CoA + 1-isohexadecanoyl-sn-glycerol 3-phosphate  (cytosol)

92. 12-methyl-tridecanoyl-ACP:[acyl-carrier-protein] transferase, EC 2.3.1.0
   CoA + 12-methyl-tridecanoyl-ACP <=> ACP + fa1coa  (cytosol)

93. isotetradecanoyl-glycerol-3-phosphate O-acyltransferase, EC 2.3.1.15
   Glycerol-3-phosphate + fa1coa => CoA + 1-isotetradecanoyl-sn-glycerol 3-phosphate  (cytosol)

94. isotetradecanoyl-1-acylglycerol-3-phosphate O-acyltransferase, EC 2.3.1.51
   fa1coa + 1-isotetradecanoyl-sn-glycerol 3-phosphate => CoA + 1,2-diisotetradecanoyl-sn-glycerol 3-phosphate  (cytosol)

95. isotetradecanoyl-Diacylglycerol kinase, EC 2.7.1.107
   ATP + 1,2-Diisotetradecanoyl-sn-glycerol <=> ADP + 1,2-diisotetradecanoyl-sn-glycerol 3-phosphate  (cytosol)

96. isotetradecanoyl-phosphatidate cytidylyltransferase, EC 2.7.7.41
   CTP + 1,2-diisotetradecanoyl-sn-glycerol 3-phosphate <=> PPi + CDP-1,2-diisotetradecanoylglycerol  (cytosol)

97. isotetradecanoyl-CDPdiacylglycerol:sn-glycerol-3-phosphate 3-phosphatidyltransferase, EC 2.7.8.5
   Glycerol-3-phosphate + CDP-1,2-diisotetradecanoylglycerol <=> CMP + Diisotetradecanoylphosphatidylglycerophosphate  (cytosol)

98. isotetradecanoyl-Phosphatidylglycerophosphate phosphohydrolase, EC 3.1.3.27
   H2O + Diisotetradecanoylphosphatidylglycerophosphate => H+ + Phosphate + Diisotetradecanoylphosphatidylglycerol  (cytosol)

99. isotetradecanoyl-CDPdiacylglycerol-serine O-phosphatidyltransferase, EC 2.7.8.8
   L-Serine + CDP-1,2-diisotetradecanoylglycerol => H+ + CMP + Diisotetradecanoylphosphatidylserine  (cytosol)

100. isotetradecanoyl-phosphatidylserine decarboxylase, EC 4.1.1.65
   2 H+ + Diisotetradecanoylphosphatidylserine <=> CO2 + Diisotetradecanoylphosphatidylethanolamine  (cytosol)

101. 12-methyl-tetra-decanoyl-ACP:[acyl-carrier-protein] transferase, EC 2.3.1.0
   CoA + 12-methyl-tetra-decanoyl-ACP <=> ACP + fa4coa  (cytosol)

102. glycerol-3-phosphate acyltransferase (C12:0), EC 2.3.1.15
   Glycerol-3-phosphate + Dodecanoyl-ACP <=> ACP + 1-dodecanoyl-sn-glycerol 3-phosphate  (cytosol)

103. 2-methylbutanoyl-CoA:[acyl-carrier-protein] transferase, EC 2.3.1.0
   ACP + 2-Methylbutyryl-CoA <=> CoA + 2-methylbutyryl-ACP  (cytosol)

104. 4-methyl-3-oxo-hexanoyl-ACP:malonyl-[acyl-carrier-protein] C-acyltransferase (decarboxylating), EC 2.3.1.0
   H+ + Malonyl-acyl-carrierprotein- + 2-methylbutyryl-ACP => CO2 + ACP + 4-methyl-3-oxo-hexanoyl-ACP  (cytosol)

105. tetradecanoyl-ACP:[acyl-carrier-protein] transferase, EC 2.3.1.1
   CoA + Myristoyl-ACP <=> ACP + Myristoyl-CoA  (cytosol)

106. 15-methyl-hexa-decanoyl-ACP:[acyl-carrier-protein] transferase, EC 2.3.1.0
   CoA + 15-methyl-hexa-decanoyl-ACP <=> ACP + fa11coa  (cytosol)

107. 4-methyl-3-oxo-hexanoyl-ACP:NADP+ oxidoreductase, EC 1.1.1.0
   H+ + NADPH + 4-methyl-3-oxo-hexanoyl-ACP <=> NADP + 4-methyl-3-hydroxy-hexanoyl-ACP  (cytosol)

108. 4-methyl-3-hydroxy-hexanoyl-ACP hydro-lyase, EC 4.2.1.0
   4-methyl-3-hydroxy-hexanoyl-ACP => H2O + 4-methyl-trans-hex-2-enoyl-ACP  (cytosol)
   Genes: unknown gene

109. 4-methyl-trans-hex-2-enoyl-ACP:NAD+ oxidoreductase (A-specific), EC 1.3.1.0
   H+ + NADH + 4-methyl-trans-hex-2-enoyl-ACP => NAD + 4-methyl-hexanoyl-ACP  (cytosol)
   Genes: unknown gene

110. 4-methyl-hexanoyl-ACP:malonyl-[acyl-carrier-protein] C-acyltransferase (decarboxylating), EC 2.3.1.0
   H+ + Malonyl-acyl-carrierprotein- + 4-methyl-hexanoyl-ACP => CO2 + ACP + 6-methyl-3-oxo-octanoyl-ACP  (cytosol)

111. 6-methyl-3-oxo-octanoyl-ACP:NADP+ oxidoreductase, EC 1.1.1.0
   H+ + NADPH + 6-methyl-3-oxo-octanoyl-ACP <=> NADP + 6-methyl-3-hydroxy-octanoyl-ACP  (cytosol)

112. 6-methyl-3-hydroxy-octanoyl-ACP hydro-lyase, EC 4.2.1.0
   6-methyl-3-hydroxy-octanoyl-ACP => H2O + 6-methyl-trans-oct-2-enoyl-ACP  (cytosol)
   Genes: unknown gene

113. 6-methyl-trans-oct-2-enoyl-ACP:NAD+ oxidoreductase (A-specific), EC 1.3.1.0
   H+ + NADH + 6-methyl-trans-oct-2-enoyl-ACP => NAD + 6-methyl-octanoyl-ACP  (cytosol)
   Genes: unknown gene

114. 6-methyl-octanoyl-ACP:malonyl-[acyl-carrier-protein] C-acyltransferase (decarboxylating), EC 2.3.1.0
   H+ + Malonyl-acyl-carrierprotein- + 6-methyl-octanoyl-ACP => CO2 + ACP + 8-methyl-3-oxo-decanoyl-ACP  (cytosol)

115. 8-methyl-3-oxo-decanoyl-ACP:NADP+ oxidoreductase, EC 1.1.1.0
   H+ + NADPH + 8-methyl-3-oxo-decanoyl-ACP <=> NADP + 8-methyl-3-hydroxy-decanoyl-ACP  (cytosol)

116. 8-methyl-3-hydroxy-decanoyl-ACP hydro-lyase, EC 4.2.1.0
   8-methyl-3-hydroxy-decanoyl-ACP => H2O + 8-methyl-trans-dec-2-enoyl-ACP  (cytosol)
   Genes: unknown gene

117. 8-methyl-trans-dec-2-enoyl-ACP:NAD+ oxidoreductase (A-specific), EC 1.3.1.0
   H+ + NADH + 8-methyl-trans-dec-2-enoyl-ACP => NAD + 8-methyl-decanoyl-ACP  (cytosol)
   Genes: unknown gene

118. 8-methyl-decanoyl-ACP:malonyl-[acyl-carrier-protein] C-acyltransferase (decarboxylating), EC 2.3.1.0
   H+ + Malonyl-acyl-carrierprotein- + 8-methyl-decanoyl-ACP => CO2 + ACP + 10-methyl-3-oxo-dodecanoyl-ACP  (cytosol)

119. 10-methyl-3-oxo-dodecanoyl-ACP:NADP+ oxidoreductase, EC 1.1.1.0
   H+ + NADPH + 10-methyl-3-oxo-dodecanoyl-ACP <=> NADP + 10-methyl-3-hydroxy-dodecanoyl-ACP  (cytosol)

120. 10-methyl-3-hydroxy-dodecanoyl-ACP hydro-lyase, EC 4.2.1.0
   10-methyl-3-hydroxy-dodecanoyl-ACP => H2O + 10-methyl-trans-dodec-2-enoyl-ACP  (cytosol)
   Genes: unknown gene

121. 10-methyl-trans-dodec-2-enoyl-ACP:NAD+ oxidoreductase (A-specific), EC 1.3.1.0
   H+ + NADH + 10-methyl-trans-dodec-2-enoyl-ACP => NAD + 10-methyl-dodecanoyl-ACP  (cytosol)
   Genes: unknown gene

122. 10-methyl-dodecanoyl-ACP:malonyl-[acyl-carrier-protein] C-acyltransferase (decarboxylating), EC 2.3.1.0
   H+ + Malonyl-acyl-carrierprotein- + 10-methyl-dodecanoyl-ACP => CO2 + ACP + 12-methyl-3-oxo-tetra-decanoyl-ACP  (cytosol)

123. 12-methyl-3-oxo-tetra-decanoyl-ACP:NADP+ oxidoreductase, EC 1.1.1.0
   H+ + NADPH + 12-methyl-3-oxo-tetra-decanoyl-ACP <=> NADP + 12-methyl-3-hydroxy-tetra-decanoyl-ACP  (cytosol)

124. 12-methyl-3-hydroxy-tetra-decanoyl-ACP hydro-lyase, EC 4.2.1.0
   12-methyl-3-hydroxy-tetra-decanoyl-ACP => H2O + 12-methyl-trans-tetra-dec-2-enoyl-ACP  (cytosol)
   Genes: unknown gene

125. 12-methyl-trans-tetra-dec-2-enoyl-ACP:NAD+ oxidoreductase (A-specific), EC 1.3.1.0
   H+ + NADH + 12-methyl-trans-tetra-dec-2-enoyl-ACP => NAD + 12-methyl-tetra-decanoyl-ACP  (cytosol)
   Genes: unknown gene

126. 12-methyl-tetra-decanoyl-ACP:malonyl-[acyl-carrier-protein] C-acyltransferase (decarboxylating), EC 2.3.1.0
   H+ + Malonyl-acyl-carrierprotein- + 12-methyl-tetra-decanoyl-ACP => CO2 + ACP + 14-methyl-3-oxo-hexa-decanoyl-ACP  (cytosol)

127. 14-methyl-3-oxo-hexa-decanoyl-ACP:NADP+ oxidoreductase, EC 1.1.1.0
   H+ + NADPH + 14-methyl-3-oxo-hexa-decanoyl-ACP <=> NADP + 14-methyl-3-hydroxy-hexa-decanoyl-ACP  (cytosol)

128. 14-methyl-3-hydroxy-hexa-decanoyl-ACP hydro-lyase, EC 4.2.1.0
   14-methyl-3-hydroxy-hexa-decanoyl-ACP => H2O + 14-methyl-trans-hexa-dec-2-enoyl-ACP  (cytosol)
   Genes: unknown gene

129. 14-methyl-trans-hexa-dec-2-enoyl-ACP:NAD+ oxidoreductase (A-specific), EC 1.3.1.0
   H+ + NADH + 14-methyl-trans-hexa-dec-2-enoyl-ACP => NAD + 14-methyl-hexa-decanoyl-ACP  (cytosol)
   Genes: unknown gene

130. 1-tetradecanoyl-sn-glycerol 3-phosphate O-acyltransferase (n-C12:0), EC 2.3.1.51
   1-dodecanoyl-sn-glycerol 3-phosphate + Dodecanoyl-ACP => ACP + 1,2-didodecanoyl-sn-glycerol 3-phosphate  (cytosol)

131. diacylglycerol kinase (n-C12:0), EC 2.7.1.107
   ATP + 1,2-Diacyl-sn-glycerol didodecanoyl <=> ADP + 1,2-didodecanoyl-sn-glycerol 3-phosphate  (cytosol)